One subsystem of 1476973.0 (lanl/friendlyNets), a genome-scale metabolic model of Peptostreptococcaceae bacterium VA2: 6 reactions and 1 gene.
The model file names no subsystems; reactions are grouped by the subsystem or pathway that their identifiers have in BiGG, VMH, KEGG or MetaCyc, so a group may be only a fragment of its pathway.

1. Hexanoyl-CoA:acetyl-CoA C-acyltransferase, EC 2.3.1.16
   Hexanoyl-CoA + Acetyl-CoA <-> 3-Oxooctanoyl-CoA + CoA  (cytosol)
   Genes: MCT4585646.1

2. Octanoyl-CoA:acetyl-CoA C-acyltransferase, EC 2.3.1.16
   Octanoyl-CoA + Acetyl-CoA <-> 3-Oxodecanoyl-CoA + CoA  (cytosol)
   Genes: MCT4585646.1 or MCT4585646.1

3. myristoyl-CoA:acetylCoA C-myristoyltransferase, EC 2.3.1.155, 2.3.1.16
   Myristoyl-CoA + Acetyl-CoA <-> 3-Oxopalmitoyl-CoA + CoA  (cytosol)
   Genes: MCT4585646.1

4. Decanoyl-CoA:acetyl-CoA C-acyltransferase, EC 2.3.1.16
   Decanoyl-CoA + Acetyl-CoA <-> 3-Oxododecanoyl-CoA + CoA  (cytosol)
   Genes: MCT4585646.1 or MCT4585646.1

5. butanoyl-CoA:acetyl-CoA C-butanoyltransferase, EC 2.3.1.16, 2.3.1.9
   Acetyl-CoA + Butyryl-CoA <-> 3-Oxohexanoyl-CoA + CoA  (cytosol)
   Genes: MCT4585646.1 or MCT4585646.1

6. Lauroyl-CoA:acetyl-CoA C-acyltransferase, EC 2.3.1.16
   Lauroyl-CoA + Acetyl-CoA <-> 3-Oxotetradecanoyl-CoA + CoA  (cytosol)
   Genes: MCT4585646.1 or MCT4585646.1

Subsystem: Fatty acid elongation